One subsystem of Path2Models BMID000000140514, a genome-scale metabolic model of Exiguobacterium sibiricum (strain DSM 17290 / JCM 13490 / 255-15): 14 reactions and 13 genes.
The model assigns no subsystems; reactions are grouped by the KEGG pathway of their KEGG reaction, so a group may be only a fragment of its pathway. Arrows are two-way because the pipeline did not curate directions.

1. Acetyl-CoA:acetyl-CoA C-acetyltransferase, EC 2.3.1.16, 2.3.1.9
   CoA + acetoacetyl-CoA(4-) ⇌ 2 acetyl-CoA(4-)  (intracellular)
   Genes: EXIG_RS02215 [Exig_0397] or EXIG_RS06185 [Exig_1175]
   KEGG R00238

2. R02670, EC 1.11.1.21, 1.11.1.6
   2 H(+) + 2 hydrogen peroxide + 2 superoxide + Cinnavalininate ⇌ 2 3-hydroxyanthranilate + 4 dioxygen  (intracellular)
   Genes: EXIG_RS11185 [Exig_2191]
   KEGG R02670

3. 3-Hydroxy-L-kynurenine hydrolase, EC 3.7.1.3
   H2O + 3-hydroxy-L-kynurenine zwitterion ⇌ H(+) + L-alanine zwitterion + 3-hydroxyanthranilate  (intracellular)
   Genes: kynU [Exig_0182]
   KEGG R02668

4. Formylkynurenine hydrolase, EC 3.7.1.3
   H(+) + N-formylanthranilate + L-alanine zwitterion ⇌ N-formyl-L-kynurenine zwitterion + H2O  (intracellular)
   Genes: kynU [Exig_0182]
   KEGG R03936

5. N-Formyl-L-kynurenine amidohydrolase, EC 3.5.1.9
   H(+) + L-kynurenine zwitterion + formate ⇌ N-formyl-L-kynurenine zwitterion + H2O  (intracellular)
   Genes: kynB [Exig_0179]
   KEGG R01959

6. L-tryptophan:oxygen 2,3-oxidoreductase (decyclizing), EC 1.13.11.11, 1.13.11.52
   dioxygen + L-tryptophan zwitterion ⇌ N-formyl-L-kynurenine zwitterion  (intracellular)
   Genes: kynA [Exig_0180]
   KEGG R00678

7. L-Kynurenine hydrolase, EC 3.7.1.3
   H2O + L-kynurenine zwitterion ⇌ H(+) + anthranilate + L-alanine zwitterion  (intracellular)
   Genes: kynU [Exig_0182]
   KEGG R00987

8. N-Formylanthranilate amidohydrolase, EC 3.5.1.9
   H2O + N-formylanthranilate ⇌ H(+) + anthranilate + formate  (intracellular)
   Genes: kynB [Exig_0179]
   KEGG R00988

9. Aryl-formylamine amidohydrolase, EC 3.5.1.9
   H2O + 5-hydroxy-N-formylkynurenine ⇌ H(+) + 5-hydroxy-L-kynurenine + formate  (intracellular)
   Genes: kynB [Exig_0179]
   KEGG R04911

10. 5-hydroxyindoleacetaldehyde:oxygen oxidoreductase, EC 1.2.3.1
   H(+) + (5-hydroxyindol-3-yl)acetate + hydrogen peroxide ⇌ (5-hydroxyindol-3-yl)acetaldehyde + H2O + dioxygen  (intracellular)
   Genes: EXIG_RS02205 [Exig_0395] or EXIG_RS02900 [Exig_0530] or EXIG_RS03205 [Exig_0591] or adh [Exig_1715]
   KEGG R04904

11. 5-Hydroxyindoleacetaldehyde:NAD+ oxidoreductase, EC 1.2.1.3
   2 H(+) + NADH(2-) + (5-hydroxyindol-3-yl)acetate ⇌ (5-hydroxyindol-3-yl)acetaldehyde + H2O + NAD(+)  (intracellular)
   Genes: EXIG_RS02205 [Exig_0395] or EXIG_RS02900 [Exig_0530] or EXIG_RS03205 [Exig_0591] or adh [Exig_1715]
   KEGG R04903

12. (S)-3-Hydroxybutanoyl-CoA:NAD+ oxidoreductase, EC 1.1.1.157, 1.1.1.211, 1.1.1.35
   H(+) + NADH(2-) + acetoacetyl-CoA(4-) ⇌ (S)-3-hydroxybutanoyl-CoA(4-) + NAD(+)  (intracellular)
   Genes: EXIG_RS11995 [Exig_2354] or EXIG_RS02210 [Exig_0396]
   KEGG R01975

13. 2-oxoadipate dehydrogenase complex, EC 1.2.1.52, 1.2.4.2, 1.8.1.4, 2.3.1.61
   CoA + 2-oxoadipate(2-) + NAD(+) ⇌ NADH(2-) + CO(2) + glutaryl-CoA(5-)  (intracellular)
   Genes: EXIG_RS08770 [Exig_1706]
   KEGG R01933

14. Indole-3-acetaldehyde:NAD+ oxidoreductase, EC 1.2.1.3
   H2O + indole-3-acetaldehyde + NAD(+) ⇌ 2 H(+) + NADH(2-) + indole-3-acetate  (intracellular)
   Genes: EXIG_RS02205 [Exig_0395] or EXIG_RS02900 [Exig_0530] or EXIG_RS03205 [Exig_0591] or adh [Exig_1715]
   KEGG R02678

Subsystem: Tryptophan metabolism